Valine, leucine and isoleucine degradation in Lactobacillus crispatus
Subsystem of Lactobacillus crispatus strain C037 (Tjmoutinho/Lactobacillus), a genome-scale metabolic model of Lactobacillus crispatus. It holds 3 reactions and 1 gene.
The model file names no subsystems; reactions are grouped by the subsystem or pathway that their identifiers have in BiGG, VMH, KEGG or MetaCyc, so a group may be only a fragment of its pathway.

reaction | equation | compartment | EC | gene rule | PMID
rxn00676_c: acetyl-CoA:propanoyl-CoA 2-C-acetyltransferase | Acetyl-CoA + Propionyl-CoA <-> CoA + 2-Methylacetoacetyl-CoA | cytosol | 2.3.1.16, 2.3.1.9 | 47770__SBML_DOT*SBML_DOT__peg_._1074 | -
rxn01575_c: L-Isoleucine:2-oxoglutarate aminotransferase | 2-Oxoglutarate + L-Isoleucine -> L-Glutamate + 3MOP | cytosol | 2.6.1.42 | - | -
rxn00806_c: L-Leucine:2-oxoglutarate aminotransferase | 2-Oxoglutarate + L-Leucine -> L-Glutamate + 4MOP | cytosol | 2.6.1.42, 2.6.1.6, 2.6.1.67 | - | -